Path2Models BMID000000142257: Riboflavin metabolism
Organism: Alteromonas macleodii AltDE1
11 reactions and 7 genes.
The model assigns no subsystems; reactions are grouped by the KEGG pathway of their KEGG reaction, so a group may be only a fragment of its pathway. Arrows are two-way because the pipeline did not curate directions.

1. ATP:FMN adenylyltransferase, EC 2.7.7.2
   H(+) + ATP + flavin mononucleotide <-> diphosphate(3-) + FAD  (intracellular)
   Genes: amad1_13570

2. GTP 7,8-8,9-dihydrolase (diphosphate-forming), EC 3.5.4.25
   3 H2O + GTP <-> 2 H(+) + diphosphate(3-) + formate + 2,5-diamino-4-hydroxy-6-(5-phosphonatoribosylamino)pyrimidine(3-)  (intracellular)
   Genes: amad1_00935 or amad1_13345

3. 2,5-Diamino-6-hydroxy-4-(5-phosphoribosylamino)-pyrimidine 2-aminohydrolase, EC 3.5.4.26
   H(+) + H2O + 2,5-diamino-4-hydroxy-6-(5-phosphonatoribosylamino)pyrimidine(3-) <-> NH4(+) + 5-amino-6-(5-phospho-D-ribosylamino)uracil  (intracellular)
   Genes: amad1_13355

4. 5-amino-6-(5-phosphoribitylamino)uracil:NADP+ 1'-oxidoreductase, EC 1.1.1.193
   H(+) + 5-amino-6-(5-phospho-D-ribosylamino)uracil + NADPH <-> 5-amino-6-(5-phospho-D-ribitylamino)uracil + NADP(+)  (intracellular)
   Genes: amad1_13355

5. FMNH2:NADP+ oxidoreductase, EC 1.5.1.-, 1.5.1.29, 1.5.1.38, 1.5.1.39
   2 H(+) + flavin mononucleotide + NADPH <-> FMNH2 + NADP(+)  (intracellular)
   Genes: amad1_18050

6. FMNH2:NAD+ oxidoreductase, EC 1.5.1.-, 1.5.1.29, 1.5.1.39, 1.5.1.41, 1.5.1.42
   2 H(+) + NADH(2-) + flavin mononucleotide <-> FMNH2 + NAD(+)  (intracellular)
   Genes: amad1_18050

7. D-ribulose 5-phosphate formate-lyase (L-3,4-dihydroxybutan-2-one 4-phosphate-forming), EC 4.1.99.12
   H(+) + 1-deoxy-L-glycero-tetrulose 4-phosphate + formate <-> D-ribulose 5-phosphate(2-)  (intracellular)
   Genes: amad1_13345

8. ATP:riboflavin 5'-phosphotransferase, EC 2.7.1.26
   H(+) + flavin mononucleotide + ADP <-> riboflavin + ATP  (intracellular)
   Genes: amad1_13570

9. 6,7-Dimethyl-8-(1-D-ribityl)lumazine:6,7-dimethyl-8-(1-D-ribityl)lumazine 2,3-butanediyltransferase, EC 2.5.1.9
   H(+) + riboflavin + 5-amino-6-(D-ribitylamino)uracil <-> H(+) + 2 6,7-dimethyl-8-(1-D-ribityl)lumazine  (intracellular)
   Genes: amad1_13350

10. 5-amino-6-(D-ribitylamino)uracil butanedionetransferase, EC 2.5.1.78, 2.5.1.9
   H(+) + 6,7-dimethyl-8-(1-D-ribityl)lumazine + 2 H2O + phosphate <-> H(+) + 1-deoxy-L-glycero-tetrulose 4-phosphate + 5-amino-6-(D-ribitylamino)uracil  (intracellular)
   Genes: amad1_13340

11. CTP:riboflavin 5'-phosphotransferase, EC 2.7.1.161
   H(+) + CDP + flavin mononucleotide <-> riboflavin + CTP(3-)  (intracellular)
   Genes: amad1_13570

Genes: amad1_13345, amad1_13570, amad1_00935, amad1_13355, amad1_13340, amad1_13350, amad1_18050